De Novo Triacylglycerol Biosynthesis TG(15:0/22:0/14:1(9Z)) (SMP0017055, PW017930)

Organism: Homo sapiens
Category: Metabolite Pathway / Metabolic

Description
A triglyceride (TG, triacylglycerol, TAG, or triacylglyceride) is an ester derived from glycerol and three fatty acids. Triglycerides are the main constituents of body fat in humans and other animals, as well as vegetable fat. They are also present in the blood to enable the bidirectional transference of adipose fat and blood glucose from the liver, and are a major component of human skin oils. (Wikipedia) De novo biosynthesis of triglycerides is also known as the phosphatidic acid pathway, and it is mainly associated with the liver and adipose tissue. All membrane-localized enzymes are coloured dark green in the image. First, dihydroxyacetone phosphate (or glycerone phosphate) from glycolysis is used by the cytosolic enzyme glycerol-3-phosphate dehydrogenase [NAD(+)] to synthesize sn-glycerol 3-phosphate. Second, the mitochondrial outer membrane enzyme glycerol-3-phosphate acyltransferase esterifies an acyl-group to the sn-1 position of sn-glycerol 3-phosphate to form 1-acyl-sn-glycerol 3-phosphate (lysophosphatidic acid or LPA). The next three steps are localized to the endoplasmic reticulum membrane. The enzyme 1-acyl-sn-glycerol-3-phosphate acyltransferase converts LPA into phosphatidic acid (1,2-diacyl-sn-glycerol 3-phosphate) by esterifying an acyl-group to the sn-2 position of the glycerol backbone. Next, magnesium-dependent phosphatidate phosphatase catalyzes the conversion of phosphatidic acid into diacylglycerol. Last, the enzyme diacylglycerol O-acyltransferase synthesizes triacylglycerol from diacylglycerol and a fatty acyl-CoA.

Proteins
Glycerol-3-phosphate acyltransferase 1, mitochondrial (GPAM, Q9HCL2); Glycerol-3-phosphate dehydrogenase [NAD(+)], cytoplasmic (GPD1, P21695); 1-acyl-sn-glycerol-3-phosphate acyltransferase alpha (AGPAT1, Q99943); Diacylglycerol O-acyltransferase 1 (DGAT1, O75907); Phosphatidate phosphatase LPIN1 (LPIN1, Q14693)

Metabolites
Coenzyme A; DG(15:0/22:0/0:0); Dihydroxyacetone phosphate; Docosanoyl-CoA; Glycerol 3-phosphate; Hydrogen Ion; LPA(15:0/0:0); Myristoleoyl-CoA; NAD; NADH; PA(15:0/22:0); Pentadecanoyl-CoA; Phosphate; TG(15:0/22:0/14:1(9Z)); Water

Reactions and transport
1. NADH + Dihydroxyacetone phosphate + Hydrogen Ion => NAD + Glycerol 3-phosphate; catalysed by Glycerol-3-phosphate dehydrogenase [NAD(+)], cytoplasmic (GPD1)
2. Pentadecanoyl-CoA + Glycerol 3-phosphate => Coenzyme A + LPA(15:0/0:0); catalysed by Glycerol-3-phosphate acyltransferase 1, mitochondrial (GPAM)
3. Docosanoyl-CoA + LPA(15:0/0:0) => Coenzyme A + PA(15:0/22:0); catalysed by 1-acyl-sn-glycerol-3-phosphate acyltransferase alpha (AGPAT1)
4. PA(15:0/22:0) + Water => DG(15:0/22:0/0:0) + Phosphate; catalysed by Phosphatidate phosphatase LPIN1 (LPIN1)
5. DG(15:0/22:0/0:0) + Myristoleoyl-CoA => Coenzyme A + TG(15:0/22:0/14:1(9Z)); catalysed by Diacylglycerol O-acyltransferase 1 (DGAT1)

Linked pathways
Glycolysis via Dihydroxyacetone phosphate

References
PMID 18238778, PMID 21873652, PMID 16214399, PMID 8944226, PMID 24549054, PMID 7772607, PMID 14702039, PMID 17974005